Path2Models BMID000000141020: Streptomycin biosynthesis
Organism: Clostridium clariflavum (strain DSM 19732 / NBRC 101661 / EBR45)
6 reactions and 13 genes.
The model assigns no subsystems; reactions are grouped by the KEGG pathway of their KEGG reaction, so a group may be only a fragment of its pathway. Arrows are two-way because the pipeline did not curate directions.

reaction | equation | compartment | EC | gene rule | PMID
ATP:D-glucose 6-phosphotransferase | H(+) + beta-D-glucose 6-phosphate(2-) + ADP ⇌ ATP + D-glucopyranose | intracellular | 2.7.1.1, 2.7.1.2 | Clocl_3057 or Clocl_3860 | -
dTDP-6-deoxy-L-talose:NADP+ 4-oxidoreductase | H(+) + dTDP-4-dehydro-6-deoxy-L-mannose(2-) + NADPH ⇌ NADP(+) + dTDP-6-deoxy-beta-L-mannose | intracellular | 1.1.1.133, 1.1.1.134 | Clocl_2831 or MetaCyc_GI2T_2827_MONOMER | -
dTDP-4-dehydro-6-deoxy-D-glucose 3,5-epimerase | dTDP-4-dehydro-6-deoxy-L-mannose(2-) ⇌ dTDP-4-dehydro-6-deoxy-alpha-D-glucose | intracellular | 5.1.3.13 | Clocl_2832 or MetaCyc_GI2T_2828_MONOMER | -
dTDPglucose 4,6-hydro-lyase | H2O + dTDP-4-dehydro-6-deoxy-alpha-D-glucose ⇌ dTDP-alpha-D-glucose | intracellular | 4.2.1.46 | Clocl_1420 or Clocl_4191 or MetaCyc_GI2T_1418_MONOMER or MetaCyc_GI2T_4182_MONOMER | -
dTTP:alpha-D-glucose-1-phosphate thymidylyltransferase | H(+) + diphosphate(3-) + dTDP-alpha-D-glucose ⇌ H(+) + dTTP(3-) + alpha-D-glucose 1-phosphate(2-) | intracellular | 2.7.7.24, 2.7.7.33 | Clocl_2830 or MetaCyc_GI2T_2826_MONOMER | -
alpha-D-Glucose 1-phosphate 1,6-phosphomutase | beta-D-glucose 6-phosphate(2-) ⇌ alpha-D-glucose 1-phosphate(2-) | intracellular | 5.4.2.2, 5.4.2.5 | Clocl_2234 | -

Genes: Clocl_3057, Clocl_3860, Clocl_2831, MetaCyc_GI2T_2827_MONOMER, Clocl_2832, MetaCyc_GI2T_2828_MONOMER, Clocl_1420, Clocl_4191, MetaCyc_GI2T_1418_MONOMER, MetaCyc_GI2T_4182_MONOMER, Clocl_2830, MetaCyc_GI2T_2826_MONOMER, Clocl_2234